Tryptophan metabolism - Bacillus anthracis Sterne
KEGG pathway bat00380
Organism: Bacillus anthracis Sterne (Prokaryotes > Bacteria > Bacilli > Bacillus)
The steps and any description are KEGG's general ones. This genome's genes are matched to them by orthology.
Class: Metabolism > Amino acid metabolism

[Reactions]
* L-Tryptophan => L-Formylkynurenine. L-Tryptophan + Oxygen <=> L-Formylkynurenine (R00678, EC 1.13.11.11). Catalysed by tryptophan 2,3-dioxygenase: BAS2565.
* L-Formylkynurenine => L-Kynurenine. L-Formylkynurenine + H2O <=> Formate + L-Kynurenine (R01959, EC 3.5.1.9). Catalysed by arylformamidase: BAS2566.
* 3-Hydroxy-L-kynurenine => 3-Hydroxyanthranilate. 3-Hydroxy-L-kynurenine + H2O <=> 3-Hydroxyanthranilate + L-Alanine (R02668, EC 3.7.1.3). Catalysed by kynureninase: BAS2567.
* 3-Hydroxyanthranilate => Cinnavalininate. 2 3-Hydroxyanthranilate + 4 Oxygen <=> Cinnavalininate + 2 Superoxide + 2 Hydrogen peroxide + 2 H+ (R02670, EC 1.11.1.6). Catalysed by catalase: BAS0803, BAS1076, BAS2940, BAS2816.
* Indole-3-acetaldehyde => Indole-3-acetate. Indole-3-acetaldehyde + NAD+ + H2O <=> Indole-3-acetate + NADH + H+ (R02678, EC 1.2.1.3). Catalysed by aldehyde dehydrogenase (NAD+): BAS1198, BAS3348, BAS2640.
* (Indol-3-yl)acetamide => Indole-3-acetate. (Indol-3-yl)acetamide + H2O <=> Indole-3-acetate + Ammonia (R03096, EC 3.5.1.4). Catalysed by amidase: BAS2418, BAS1782, BAS1925.
* L-Formylkynurenine => Formylanthranilate. L-Formylkynurenine + H2O <=> Formylanthranilate + L-Alanine (R03936, EC 3.7.1.3). Catalysed by kynureninase: BAS2567.
* Formylanthranilate => Anthranilate. Formylanthranilate + H2O <=> Formate + Anthranilate (R00988, EC 3.5.1.9). Catalysed by arylformamidase: BAS2566.
* L-Kynurenine => Anthranilate. L-Kynurenine + H2O <=> Anthranilate + L-Alanine (R00987, EC 3.7.1.3). Catalysed by kynureninase: BAS2567.
* 3-Hydroxykynurenamine => 4,8-Dihydroxyquinoline. 3-Hydroxykynurenamine + Oxygen <=> 4,8-Dihydroxyquinoline + Ammonia + Hydrogen peroxide (R04907, EC 1.4.3.4). Catalysed by monoamine oxidase: BAS1785, BAS1876.
* 2-Oxoadipate => Glutaryl-CoA. 2-Oxoadipate + CoA + NAD+ <=> Glutaryl-CoA + CO2 + NADH + H+ (R01933, EC 1.2.1.-). Catalysed by dihydrolipoyl dehydrogenase: BAS2585, BAS4068, BAS3880; 2-oxoglutarate dehydrogenase E2 component (dihydrolipoamide succinyltransferase): BAS1176.
* Acetoacetyl-CoA => Acetyl-CoA. 2 Acetyl-CoA <=> CoA + Acetoacetyl-CoA (R00238, EC 2.3.1.9). Catalysed by acetyl-CoA C-acetyltransferase: BAS3418, BAS3932, BAS5193.
* 5-Hydroxy-N-formylkynurenine => 5-Hydroxykynurenine. 5-Hydroxy-N-formylkynurenine + H2O <=> 5-Hydroxykynurenine + Formate (R04911, EC 3.5.1.9). Catalysed by arylformamidase: BAS2566.
* 5-Hydroxykynurenamine => 4,6-Dihydroxyquinoline. 5-Hydroxykynurenamine + H2O + Oxygen <=> 4,6-Dihydroxyquinoline + Ammonia + Hydrogen peroxide + H2O (R04908, EC 1.4.3.4). Catalysed by monoamine oxidase: BAS1785, BAS1876.
* Serotonin => 5-Hydroxyindoleacetaldehyde. Serotonin + H2O + Oxygen <=> 5-Hydroxyindoleacetaldehyde + Ammonia + Hydrogen peroxide (R02908, EC 1.4.3.4). Catalysed by monoamine oxidase: BAS1785, BAS1876.
* 5-Hydroxyindoleacetaldehyde => 5-Hydroxyindoleacetate. 5-Hydroxyindoleacetaldehyde + NAD+ + H2O <=> 5-Hydroxyindoleacetate + H+ + NADH (R04903, EC 1.2.1.3). Catalysed by aldehyde dehydrogenase (NAD+): BAS1198, BAS3348, BAS2640.
* Melatonin => 6-Hydroxymelatonin. Melatonin + [Reduced NADPH---hemoprotein reductase] + Oxygen <=> 6-Hydroxymelatonin + [Oxidized NADPH---hemoprotein reductase] + H2O (R03629, EC 1.14.14.1). Catalysed by cytochrome P450 / NADPH-cytochrome P450 reductase: BAS2993.
* Tryptamine => Indole-3-acetaldehyde. Tryptamine + H2O + Oxygen <=> Indole-3-acetaldehyde + Ammonia + Hydrogen peroxide (R02173, EC 1.4.3.4). Catalysed by monoamine oxidase: BAS1785, BAS1876.

[Compounds on the reference map, across all species]
Acetyl-CoA; L-Tryptophan; Anthranilate; 2-Oxoadipate; L-Kynurenine; Indolepyruvate; Acetoacetyl-CoA; Tryptamine; Indole; Glutaryl-CoA; 3-Hydroxyanthranilate; Indole-3-acetaldehyde; 5-Hydroxy-L-tryptophan; Serotonin; Crotonoyl-CoA; Indole-3-acetate; Indole-3-ethanol; N-Acetylserotonin; 7,8-Dihydroxykynurenate; (S)-3-Hydroxybutanoyl-CoA; 7,8-Dihydro-7,8-dihydroxykynurenate; 4-(2-Aminophenyl)-2,4-dioxobutanoate; Melatonin; 4-Hydroxy-2-quinolinecarboxylic acid; 2-Aminophenol; 2-Aminophenoxazin-3-one; N-Acetylisatin; 2-Aminomuconate; N-Acetylindoxyl; Xanthurenic acid; (Indol-3-yl)acetamide; L-Formylkynurenine; 2,3-Dihydroxyindole; Indole-3-acetaldehyde oxime; 3-Indoleacetonitrile; 3-Hydroxy-L-kynurenine; (Indol-3-yl)glycolaldehyde; gamma-Oxalocrotonate; 2-Formylaminobenzaldehyde; Quinolinate; 2-Aminomuconate semialdehyde; 2-Amino-3-carboxymuconate semialdehyde; 5-Hydroxyindoleacetaldehyde; 5-Hydroxyindoleacetate; 3-Hydroxykynurenamine; 4,8-Dihydroxyquinoline; 5-Hydroxykynurenamine; 4,6-Dihydroxyquinoline; Cinnavalininate; 5-(3'-Carboxy-3'-oxopropenyl)-4,6-dihydroxypicolinate; Formyl-N-acetyl-5-methoxykynurenamine; 6-Hydroxymelatonin; 3-Methylindolepyruvate; 4-(2-Amino-3-hydroxyphenyl)-2,4-dioxobutanoate; 5-Hydroxyindolepyruvate; Formyl-5-hydroxykynurenamine; 5-Hydroxy-N-formylkynurenine; 5-Hydroxykynurenine; 4-(2-Amino-5-hydroxyphenyl)-2,4-dioxobutanoate; Formylanthranilate; 5-(2'-Formylethyl)-4,6-dihydroxypicolinate; 5-(2'-Carboxyethyl)-4,6-dihydroxypicolinate; 5-(3'-Carboxy-3'-oxopropyl)-4,6-dihydroxypicolinate; Indoxyl; 5-Methoxytryptamine; 5-Methoxyindoleacetate; 6-Hydroxykynurenate; 8-Methoxykynurenate; 3-Methoxyanthranilate; 5-Hydroxyindoleacetylglycine; 3-Methyldioxyindole; 2-Formaminobenzoylacetate; Glucobrassicin; N-Methylserotonin; N-Methyltryptamine; Skatole; Picolinic acid; Indolylmethylthiohydroximate; Indolylmethyl-desulfoglucosinolate; S-(Indolylmethylthiohydroximoyl)-L-cysteine; N-Hydroxyl-tryptamine; (R)-(Indol-3-yl)lactate; 2-Oxoindole-3-acetate

[Related pathways]
* Glycolysis / Gluconeogenesis; Benzoate degradation; Phenylalanine, tyrosine and tryptophan biosynthesis; Aminobenzoate degradation; Nicotinate and nicotinamide metabolism
